A KEGG organism pathway
Organism: Mycobacterium sp. KMS (Prokaryotes > Bacteria > Actinomycetota > Mycobacterium)
Projected from a reference pathway through KEGG orthologs, so not all of it need apply to this organism.

Reaction sequence 1
1) D-Glyceraldehyde 3-phosphate + Pyruvate <=> 1-Deoxy-D-xylulose 5-phosphate. Pyruvate + D-Glyceraldehyde 3-phosphate <=> 1-Deoxy-D-xylulose 5-phosphate + CO2 (R05636, EC 2.2.1.7). Catalysed by 1-deoxy-D-xylulose-5-phosphate synthase: Mkms_2254.
2) 1-Deoxy-D-xylulose 5-phosphate => 2-C-Methyl-D-erythritol 4-phosphate. 2-C-Methyl-D-erythritol 4-phosphate + NADP+ <=> 1-Deoxy-D-xylulose 5-phosphate + NADPH + H+ (R05688, EC 1.1.1.267). Catalysed by 1-deoxy-D-xylulose-5-phosphate reductoisomerase: Mkms_2088.
3) 2-C-Methyl-D-erythritol 4-phosphate => 4-(Cytidine 5'-diphospho)-2-C-methyl-D-erythritol. 2-C-Methyl-D-erythritol 4-phosphate + CTP <=> 4-(Cytidine 5'-diphospho)-2-C-methyl-D-erythritol + Diphosphate (R05633, EC 2.7.7.60). Catalysed by 2-C-methyl-D-erythritol 4-phosphate cytidylyltransferase: Mkms_4825.
4) 4-(Cytidine 5'-diphospho)-2-C-methyl-D-erythritol => 2-Phospho-4-(cytidine 5'-diphospho)-2-C-methyl-D-erythritol. 4-(Cytidine 5'-diphospho)-2-C-methyl-D-erythritol + ATP <=> 2-Phospho-4-(cytidine 5'-diphospho)-2-C-methyl-D-erythritol + ADP (R05634, EC 2.7.1.148). Catalysed by 4-diphosphocytidyl-2-C-methyl-D-erythritol kinase: Mkms_4348.
5) 2-Phospho-4-(cytidine 5'-diphospho)-2-C-methyl-D-erythritol => 2-C-Methyl-D-erythritol 2,4-cyclodiphosphate. 2-Phospho-4-(cytidine 5'-diphospho)-2-C-methyl-D-erythritol <=> 2-C-Methyl-D-erythritol 2,4-cyclodiphosphate + CMP (R05637, EC 4.6.1.12). Catalysed by 2-C-methyl-D-erythritol 2,4-cyclodiphosphate synthase: Mkms_4824.
6) 2-C-Methyl-D-erythritol 2,4-cyclodiphosphate => 1-Hydroxy-2-methyl-2-butenyl 4-diphosphate. 2-C-Methyl-D-erythritol 2,4-cyclodiphosphate + 2 Reduced ferredoxin <=> 1-Hydroxy-2-methyl-2-butenyl 4-diphosphate + H2O + 2 Oxidized ferredoxin (R08689, EC 1.17.7.1). Catalysed by (E)-4-hydroxy-3-methylbut-2-enyl-diphosphate synthase: Mkms_2090. Alternatively: 1-Hydroxy-2-methyl-2-butenyl 4-diphosphate + H2O + Oxidized flavodoxin <=> 2-C-Methyl-D-erythritol 2,4-cyclodiphosphate + Reduced flavodoxin (R10859, EC 1.17.7.3). Catalysed by (E)-4-hydroxy-3-methylbut-2-enyl-diphosphate synthase: Mkms_2090.
7) 1-Hydroxy-2-methyl-2-butenyl 4-diphosphate => Isopentenyl diphosphate. 1-Hydroxy-2-methyl-2-butenyl 4-diphosphate + 2 Reduced ferredoxin + 2 H+ <=> Isopentenyl diphosphate + 2 Oxidized ferredoxin + H2O (R05884, EC 1.17.7.4). Catalysed by 4-hydroxy-3-methylbut-2-en-1-yl diphosphate reductase: Mkms_4181.
8) Isopentenyl diphosphate <=> Dimethylallyl diphosphate (R01123, EC 5.3.3.2). Catalysed by isopentenyl-diphosphate Delta-isomerase: Mkms_2000.

Reaction sequence 2
1) Dimethylallyl diphosphate + Isopentenyl diphosphate => Geranyl diphosphate. Dimethylallyl diphosphate + Isopentenyl diphosphate <=> Diphosphate + Geranyl diphosphate (R01658, EC 2.5.1.1). Catalysed by geranylgeranyl diphosphate synthase, type I: Mkms_2299, Mkms_3331, Mkms_5162; geranylgeranyl diphosphate synthase, type II: Mkms_2359.
2) Geranyl diphosphate + Isopentenyl diphosphate => trans,trans-Farnesyl diphosphate. Geranyl diphosphate + Isopentenyl diphosphate <=> Diphosphate + trans,trans-Farnesyl diphosphate (R02003, EC 2.5.1.10). Catalysed by geranylgeranyl diphosphate synthase, type I: Mkms_2299, Mkms_3331, Mkms_5162; geranylgeranyl diphosphate synthase, type II: Mkms_2359.
3) trans,trans-Farnesyl diphosphate + Isopentenyl diphosphate => Geranylgeranyl diphosphate. trans,trans-Farnesyl diphosphate + Isopentenyl diphosphate <=> Diphosphate + Geranylgeranyl diphosphate (R02061, EC 2.5.1.29). Catalysed by geranylgeranyl diphosphate synthase, type I: Mkms_2299, Mkms_3331, Mkms_5162; geranylgeranyl diphosphate synthase, type II: Mkms_2359.

Further reactions
Acetyl-CoA <=> Acetoacetyl-CoA. 2 Acetyl-CoA <=> CoA + Acetoacetyl-CoA (R00238, EC 2.3.1.16, 2.3.1.9). Catalysed by acetyl-CoA C-acetyltransferase: Mkms_0251, Mkms_1540, Mkms_1805, Mkms_1816, Mkms_1826, Mkms_2836, Mkms_3159, Mkms_3286, Mkms_3869, Mkms_3938, Mkms_4227, Mkms_4411, Mkms_4580, Mkms_4724.
Geranyl diphosphate + Isopentenyl diphosphate => 2-cis,6-trans-Farnesyl diphosphate. Geranyl diphosphate + Isopentenyl diphosphate <=> 2-cis,6-trans-Farnesyl diphosphate + Diphosphate (R08528, EC 2.5.1.68). Catalysed by short-chain Z-isoprenyl diphosphate synthase: Mkms_3656, Mkms_4212.
2-cis,6-trans-Farnesyl diphosphate => trans,octacis-Decaprenyl diphosphate. 2-cis,6-trans-Farnesyl diphosphate + 7 Isopentenyl diphosphate <=> trans,octacis-Decaprenyl diphosphate + 7 Diphosphate (R09244, EC 2.5.1.86). Catalysed by trans,polycis-decaprenyl diphosphate synthase: Mkms_3512.
1-Hydroxy-2-methyl-2-butenyl 4-diphosphate => Dimethylallyl diphosphate. Dimethylallyl diphosphate + 2 Oxidized ferredoxin + H2O <=> 1-Hydroxy-2-methyl-2-butenyl 4-diphosphate + 2 Reduced ferredoxin + 2 H+ (R08210, EC 1.17.7.4). Catalysed by 4-hydroxy-3-methylbut-2-en-1-yl diphosphate reductase: Mkms_4181.

This pathway is Terpenoid backbone biosynthesis - Mycobacterium sp. KMS.
KEGG pathway mkm00900
Class: Metabolism > Metabolism of terpenoids and polyketides

Modules complete in this genome
C10-C20 isoprenoid biosynthesis, bacteria (M00364)
C10-C20 isoprenoid biosynthesis, archaea (M00365)
C5 isoprenoid biosynthesis, non-mevalonate pathway (M00096)
